# Cardiolipin Biosynthesis CL(i-14:0/a-15:0/a-15:0/21:0) (SMP0365176)

Organism: Homo sapiens
Category: Metabolite Pathway / Metabolic

## Summary
Cardiolipin (CL) is an important component of the inner mitochondrial membrane where it constitutes about 20% of the total lipid composition. It is essential for the optimal function of numerous enzymes that are involved in mitochondrial energy metabolism (Wikipedia). Cardiolipin biosynthesis occurs mainly in the mitochondria, but there also exists an alternative synthesis route for CDP-diacylglycerol that takes place in the endoplasmic reticulum. This second route may supplement this pathway. All membrane-localized enzymes are coloured dark green in the image. First, dihydroxyacetone phosphate (or glycerone phosphate) from glycolysis is used by the cytosolic enzyme glycerol-3-phosphate dehydrogenase [NAD(+)] to synthesize sn-glycerol 3-phosphate. Second, the mitochondrial outer membrane enzyme glycerol-3-phosphate acyltransferase esterifies an acyl-group to the sn-1 position of sn-glycerol 3-phosphate to form 1-acyl-sn-glycerol 3-phosphate (lysophosphatidic acid or LPA). Third, the enzyme 1-acyl-sn-glycerol-3-phosphate acyltransferase converts LPA into phosphatidic acid (PA or 1,2-diacyl-sn-glycerol 3-phosphate) by esterifying an acyl-group to the sn-2 position of the glycerol backbone. PA is then transferred to the inner mitochondrial membrane to continue cardiolipin synthesis. Fourth, magnesium-dependent phosphatidate cytidylyltransferase catalyzes the conversion of PA into CDP-diacylglycerol. Fifth, CDP-diacylglycerol--glycerol-3-phosphate 3-phosphatidyltransferase synthesizes phosphatidylglycerophosphate (PGP). Sixth, phosphatidylglycerophosphatase and protein-tyrosine phosphatase dephosphorylates PGP to form phosphatidylglycerol (PG). Last, cardiolipin synthase catalyzes the synthesis of cardiolipin by transferring a phosphatidyl group from a second CDP-diacylglycerol to PG. It requires a divalent metal cation cofactor.

## Reactions among these elements
1. Dihydroxyacetone phosphate + NADH => Glycerol 3-phosphate + NAD; enzyme: Glycerol-3-phosphate dehydrogenase [NAD(+)], cytoplasmic (GPD1)
2. Isotetradecanoyl-CoA + Glycerol 3-phosphate => Coenzyme A + LysoPA(i-14:0/0:0); enzyme: Glycerol-3-phosphate acyltransferase (GPAM)
3. LysoPA(i-14:0/0:0) + Anteisopentadecanoyl-CoA => PA(i-14:0/a-15:0) + Coenzyme A; enzyme: 1-Acyl-sn-glycerol-3-phosphate acyltransferase epsilon (AGPAT5)
4. Cytidine triphosphate + PA(i-14:0/a-15:0) => Pyrophosphate + CDP-DG(i-14:0/a-15:0); enzyme: Phosphatidate cytidylyltransferase 2 (CDS2)
5. CDP-DG(i-14:0/a-15:0) + Glycerol 3-phosphate => PGP(i-14:0/a-15:0) + Cytidine monophosphate; enzyme: CDP-diacylglycerol--glycerol-3-phosphate 3-phosphatidyltransferase, mitochondrial (PGS1)

## Proteins
Glycerol-3-phosphate dehydrogenase [NAD(+)], cytoplasmic (GPD1, P21695); 1-Acyl-sn-glycerol-3-phosphate acyltransferase epsilon (AGPAT5, Q9NUQ2); Phosphatidate cytidylyltransferase 2 (CDS2, O95674); CDP-diacylglycerol--glycerol-3-phosphate 3-phosphatidyltransferase, mitochondrial (PGS1, Q32NB8); Phosphatidylglycerophosphatase and protein-tyrosine phosphatase 1 (PTPMT1, Q8WUK0); Cardiolipin synthase (CRLS1, Q9UJA2); Glycerol-3-phosphate acyltransferase

## Genes in the diagram
GPAM

## Metabolites
Anteisopentadecanoyl-CoA; CDP-DG(i-14:0/a-15:0); Coenzyme A; Cytidine monophosphate; Cytidine triphosphate; Dihydroxyacetone phosphate; Glycerol 3-phosphate; Hydrogen Ion; Isotetradecanoyl-CoA; LysoPA(i-14:0/0:0); NAD; NADH; PA(i-14:0/a-15:0); PG(16:0/16:0); PGP(i-14:0/a-15:0); Phosphate; Pyrophosphate; Water

## References
PMID 16678169, PMID 21173190, PMID 22409430, PMID 16460752, PMID 24549054, PMID 7772607, PMID 14702039, PMID 17974005